gluconeogenesis I in an organism or community that the file does not name
Subsystem of miBC2022_Adlercreutzia_aquisgranensis_DSM108611-draft (thh32/MiMiC2), a genome-scale metabolic model of an organism or community that the file does not name. It holds 15 reactions and 8 genes.

1. (S)-malate:NAD+ oxidoreductase (rxn00248_c0), EC 1.1.1.37
   NAD + L-Malate ⇌ H+ + NADH + Oxaloacetate  (cytosol)
   Genes: NODE_11_length_131624_cov_385.780763_109542_110462

2. oxaloacetate carboxy-lyase (pyruvate-forming) (rxn00162_c0), EC 4.1.1.112, 4.1.1.3, 7.2.4.2
   H+ + Oxaloacetate → CO2 + Pyruvate  (cytosol)
   Genes: NODE_20_length_14967_cov_396.822968_7198_5396

3. 2-phospho-D-glycerate hydro-lyase (phosphoenolpyruvate-forming) (rxn00459_c0), EC 4.2.1.11
   2-Phospho-D-glycerate ⇌ H2O + Phosphoenolpyruvate  (cytosol)
   Genes: NODE_6_length_162933_cov_400.537518_43349_44638

4. D-Fructose-1,6-bisphosphate 1-phosphohydrolase (rxn00549_c0), EC 3.1.3.11
   H2O + D-fructose-1,6-bisphosphate → Phosphate + D-fructose-6-phosphate  (cytosol)
   Genes: NODE_8_length_153514_cov_386.086205_29238_31130

5. D-glucose-6-phosphate aldose-ketose-isomerase (rxn00558_c0), EC 5.3.1.9
   D-glucose-6-phosphate ⇌ D-fructose-6-phosphate  (cytosol)

6. beta-D-Glucose 6-phosphate ketol-isomerase (rxn02380_c0), EC 5.3.1.9
   beta-D-Glucose 6-phosphate ⇌ D-fructose-6-phosphate  (cytosol)

7. D-glyceraldehyde-3-phosphate aldose-ketose-isomerase (rxn00747_c0), EC 5.3.1.1
   Glyceraldehyde3-phosphate ⇌ Glycerone-phosphate  (cytosol)
   Genes: NODE_4_length_210001_cov_364.168847_4839_5591

8. D-Glyceraldehyde-3-phosphate:NAD+ oxidoreductase(phosphorylating) (rxn00781_c0), EC 1.2.1.12
   Phosphate + NAD + Glyceraldehyde3-phosphate ⇌ H+ + NADH + 1,3-Bisphospho-D-glycerate  (cytosol)
   Genes: NODE_4_length_210001_cov_364.168847_2565_3554

9. ATP:3-phospho-D-glycerate 1-phosphotransferase (rxn01100_c0), EC 2.7.2.3
   ATP + 3-Phosphoglycerate ⇌ ADP + 1,3-Bisphospho-D-glycerate  (cytosol)
   Genes: NODE_4_length_210001_cov_364.168847_3638_4807

10. 2-Phospho-D-glycerate 2,3-phosphomutase (rxn01106_c0), EC 5.4.2.12
   2-Phospho-D-glycerate ⇌ 3-Phosphoglycerate  (cytosol)
   Genes: NODE_4_length_210001_cov_364.168847_5745_7271

11. alpha-D-Glucose 6-phosphate ketol-isomerase (rxn01977_c0), EC 5.3.1.9
   D-glucose-6-phosphate ⇌ beta-D-Glucose 6-phosphate  (cytosol)

12. 3-Phospho-D-erythronate hydro-lyase (rxn02936_c0), EC 4.2.1.11
   3-Phospho-D-erythronate ⇌ H2O + Phosphoenol-4-deoxy-3-tetrulosonate  (cytosol)
   Genes: NODE_6_length_162933_cov_400.537518_43349_44638

13. alpha-D-Glucose 6-phosphate ketol-isomerase (rxn15364_c0), EC 5.3.1.9
   6-O-phosphonato-alpha-D-glucopyranose ⇌ 6-O-phosphonato-beta-D-fructofuranose  (cytosol)

14. beta-D-Fructose 1,6-bisphosphate 1-phosphohydrolase (rxn15494_c0), EC 3.1.3.11
   H2O + 1,6-di-O-phosphonato-beta-D-fructofuranose → Phosphate + 6-O-phosphonato-beta-D-fructofuranose  (cytosol)
   Genes: NODE_8_length_153514_cov_386.086205_29238_31130

15. Fructose-bisphosphatase (rxn33589_c0), EC 3.1.3.11
   H2O + 1,6-di-O-phosphonato-beta-D-fructofuranose → Phosphate + D-fructose-6-phosphate  (cytosol)
   Genes: NODE_8_length_153514_cov_386.086205_29238_31130

Genes: NODE_20_length_14967_cov_396.822968_7198_5396, NODE_11_length_131624_cov_385.780763_109542_110462, NODE_6_length_162933_cov_400.537518_43349_44638, NODE_8_length_153514_cov_386.086205_29238_31130, NODE_4_length_210001_cov_364.168847_4839_5591, NODE_4_length_210001_cov_364.168847_2565_3554, NODE_4_length_210001_cov_364.168847_3638_4807, NODE_4_length_210001_cov_364.168847_5745_7271